JX_bin_6_pep (JianfengLiu1/Biohydrogen_GEMs_iMeta): Amino acids and related molecules
Organism: an organism or community that the file does not name
7 reactions and 4 genes.
The model file names no subsystems; reactions are grouped by the subsystem or pathway that their identifiers have in BiGG, VMH, KEGG or MetaCyc, so a group may be only a fragment of its pathway.

reaction | equation | compartment | EC | gene rule | PMID
Imidazolonepropionase | 4-Imidazolone-5-propanoate + H2O => N-Formimidoyl-L-glutamate | cytosol | 3.5.2.7 | JX_bin_6_GM000845 | -
Ornithine transaminase | 2-Oxoglutarate + L Ornithine => L-Glutamate 5-semialdehyde + L-Glutamate | cytosol | 2.6.1.13 | JX_bin_6_GM000177 | -
O succinylhomoserine lyase  methanethiol | Methanethiol + O-Succinyl-L-homoserine => H+ + L-Methionine + Succinate | cytosol | 4.2.99.9 | - | -
L methionine R oxide  H2O2 | Hydrogen peroxide + L-Methionine => H2O + L methionine R oxide | cytosol | - | JX_bin_6_GM001107 | -
L methionine R oxide reductase  trdrd | L methionine R oxide + Reduced thioredoxin => H2O + L-Methionine + Oxidized thioredoxin | cytosol | - | JX_bin_6_GM001107 | -
L methionine S oxide reductase  H2O2 | Hydrogen peroxide + L-Methionine => H2O + L Methionine S oxide | cytosol | - | JX_bin_6_GM000197 | -
L methionine S oxide reductase  trdrd | L Methionine S oxide + Reduced thioredoxin => H2O + L-Methionine + Oxidized thioredoxin | cytosol | 1.8.4.13, 1.8.4.14 | JX_bin_6_GM000197 or JX_bin_6_GM001107 | -